One subsystem of AGORA2 Staphylococcus epidermidis NIHLM008, a genome-scale metabolic model of Staphylococcus epidermidis NIHLM008, version 2.01: 4 reactions and 7 genes.

- H2O + selenomethionine <=> 2-Oxobutanoate + Methaneselenol + Ammonium in the cytosol. Cystathionine Gamma-Lyase (EC 4.4.1.1), encoded by 979217.3.2008.peg.
- H2O + Se-Adenosylselenohomocysteine => Adenosine + Selenohomocysteine in the cytosol. Se-Adenosylselenohomocysteine Hydrolase (EC 3.3.1.1), encoded by EQW00_RS04715 [WP_002457081.1].
- Selenohomocysteine + L-serine => H2O + Selenocystathionine in the cytosol. Selanocystathionine Beta-Synthase (EC 4.2.1.22), encoded by HMPREF9977_RS01595.
- Selenophosphate + L-Seryl-tRNA(Sec) => H+ + phosphate + L-Selenocysteinyl-tRNA(Sec) in the cytosol. selenocysteine synthase (EC 2.9.1.1), encoded by WP_001831446.1 or EQW00_RS09830 [WP_001829672.1] or EQW00_RS11665 [WP_002456834.1] or HMPREF9977_RS06675.

Subsystem: Selenoamino acid metabolism